One subsystem of SRR9206146.asm1 (Gibbons-Lab/2021_microbiome_course_data), a genome-scale metabolic model of an organism or community that the file does not name: 110 reactions and 21 genes.
The model file names no subsystems; reactions are grouped by the subsystem or pathway that their identifiers have in BiGG, VMH, KEGG or MetaCyc, so a group may be only a fragment of its pathway.

reaction | equation | compartment | EC | gene rule | PMID
2-acyl-glycerophospho-ethanolamine acyltransferase (n-C14:0) | 2-Acyl-sn-glycero-3-phosphoethanolamine (n-C14:0) + ATP + Tetradecanoate (n-C14:0) => AMP + Phosphatidylethanolamine (ditetradecanoyl, n-C14:0) + Diphosphate | cytosol | - | k141_372_123 or k141_409_15 | -
2-acyl-glycerophospho-ethanolamine acyltransferase (n-C16:0) | 2-Acyl-sn-glycero-3-phosphoethanolamine (n-C16:0) + ATP + Hexadecanoate (n-C16:0) => AMP + Phosphatidylethanolamine (dihexadecanoyl, n-C16:0) + Diphosphate | cytosol | 2.3.1.40 | k141_372_123 or k141_409_15 | -
2-acyl-glycerophospho-ethanolamine acyltransferase (n-C18:0) | 2-Acyl-sn-glycero-3-phosphoethanolamine (n-C18:0) + ATP + Octadecanoate (n-C18:0) => AMP + Phosphatidylethanolamine (dioctadecanoyl, n-C18:0) + Diphosphate | cytosol | 2.3.1.40 | k141_372_123 or k141_409_15 | -
2-acyl-glycerophospho-ethanolamine acyltransferase (n-C18:1) | 2-Acyl-sn-glycero-3-phosphoethanolamine (n-C18:1) + ATP + Octadecenoate (n-C18:1) => AMP + Phosphatidylethanolamine (dioctadec-11-enoyl, n-C18:1) + Diphosphate | cytosol | - | k141_372_123 or k141_409_15 | -
2-acyl-glycerophospho-glycerol acyltransferase (n-C18:1) | 2-Acyl-sn-glycero-3-phosphoglycerol (n-C18:1) + ATP + Octadecenoate (n-C18:1) => AMP + Phosphatidylglycerol (dioctadec-11-enoyl, n-C18:1) + Diphosphate | cytosol | - | k141_372_123 or k141_409_15 | -
Acyl-(acyl carrier protein):phosphate acyltransferase (C12:0) | Dodecanoyl-ACP (n-C12:0ACP) + H+ + Phosphate => Acyl carrier protein + Dodecanoly-phosphate (n-C12:0) | cytosol | - | k141_51_19 | -
Acylphosphatase (C12:0) | Dodecanoly-phosphate (n-C12:0) + H2O => Dodecanoate (n-C12:0) + 2 H+ + Phosphate | cytosol | - | - | -
2-acyl-glycerophospho-ethanolamine acyltransferase (n-C12:0) | 2-Acyl-sn-glycero-3-phosphoethanolamine (n-C12:0) + ATP + Dodecanoate (n-C12:0) => AMP + Phosphatidylethanolamine (didodecanoyl, n-C12:0) + Diphosphate | cytosol | - | k141_372_123 or k141_409_15 | -
2-acyl-glycerophospho-glycerol acyltransferase (n-C12:0) | 2-Acyl-sn-glycero-3-phosphoglycerol (n-C12:0) + ATP + Dodecanoate (n-C12:0) => AMP + Phosphatidylglycerol (didodecanoyl, n-C12:0) + Diphosphate | cytosol | - | k141_372_123 or k141_409_15 | -
Acyl-(acyl carrier protein):phosphate acyltransferase (C14:1) | H+ + Phosphate + Cis-tetradec-7-enoyl-[acyl-carrier protein] (n-C14:1) => Acyl carrier protein + Tetradecanoyl-phosphate (n-C14:1) | cytosol | - | k141_51_19 | -
Acylphosphatase (C14:1) | H2O + Tetradecanoyl-phosphate (n-C14:1) => 2 H+ + Phosphate + Tetradecenoate (n-C14:1) | cytosol | - | - | -
2-acyl-glycerophospho-ethanolamine acyltransferase (n-C14:1) | 2-Acyl-sn-glycero-3-phosphoethanolamine (n-C14:1) + ATP + Tetradecenoate (n-C14:1) => AMP + Phosphatidylethanolamine (ditetradec-7-enoyl, n-C14:1) + Diphosphate | cytosol | - | k141_372_123 or k141_409_15 | -
2-acyl-glycerophospho-glycerol acyltransferase (n-C14:1) | 2-Acyl-sn-glycero-3-phosphoglycerol (n-C14:1) + ATP + Tetradecenoate (n-C14:1) => AMP + Phosphatidylglycerol (ditetradec-7-enoyl, n-C14:1) + Diphosphate | cytosol | - | k141_372_123 or k141_409_15 | -
Acyl-(acyl carrier protein):phosphate acyltransferase (C16:1) | H+ + Cis-hexadec-9-enoyl-[acyl-carrier protein] (n-C16:1) + Phosphate => Acyl carrier protein + Hexadecanoyl-phosphate (n-C16:1) | cytosol | - | k141_51_19 | -
Acylphosphatase (C16:1) | H2O + Hexadecanoyl-phosphate (n-C16:1) => 2 H+ + Hexadecenoate (n-C16:1) + Phosphate | cytosol | - | - | -
2-acyl-glycerophospho-ethanolamine acyltransferase (n-C16:1) | 2-Acyl-sn-glycero-3-phosphoethanolamine (n-C16:1) + ATP + Hexadecenoate (n-C16:1) => AMP + Phosphatidylethanolamine (dihexadec-9enoyl, n-C16:1) + Diphosphate | cytosol | - | k141_372_123 or k141_409_15 | -
2-acyl-glycerophospho-glycerol acyltransferase (n-C16:1) | 2-Acyl-sn-glycero-3-phosphoglycerol (n-C16:1) + ATP + Hexadecenoate (n-C16:1) => AMP + Phosphatidylglycerol (dihexadec-9-enoyl, n-C16:1) + Diphosphate | cytosol | - | k141_372_123 or k141_409_15 | -
Glycerol 3 phosphate dehydrogenase  NAD | Dihydroxyacetone phosphate + H+ + NADH <=> Glycerol 3-phosphate + NAD+ | cytosol | 1.1.1.8, 1.1.1.94 | k141_429_13 | -
Glycerol-3-phosphate acyltransferase (C12:0) | Dodecanoyl-ACP (n-C12:0ACP) + Glycerol 3-phosphate => 1-dodecanoyl-sn-glycerol 3-phosphate + Acyl carrier protein | cytosol | 2.3.1.15 | k141_51_19 | -
1-tetradecanoyl-sn-glycerol 3-phosphate O-acyltransferase (n-C12:0) | 1-dodecanoyl-sn-glycerol 3-phosphate + Dodecanoyl-ACP (n-C12:0ACP) => Acyl carrier protein + 1,2-didodecanoyl-sn-glycerol 3-phosphate | cytosol | 2.3.1.51 | k141_503_23 or k141_74_15 | -
CDP-diacylglycerol synthetase (n-C12:0) | CTP + H+ + 1,2-didodecanoyl-sn-glycerol 3-phosphate => CDP-1,2-didodecanoylglycerol + Diphosphate | cytosol | 2.7.7.41 | k141_517_46 or k141_74_16 | -
Phosphatidylglycerol synthase (n-C12:0) | CDP-1,2-didodecanoylglycerol + Glycerol 3-phosphate => CMP + H+ + Phosphatidylglycerophosphate (didodecanoyl, n-C12:0) | cytosol | 2.7.8.5 | k141_462_2 | -
Phosphatidylglycerol phosphate phosphatase (n-C14:0) | H2O + Phosphatidylglycerophosphate (didodecanoyl, n-C12:0) => Phosphatidylglycerol (didodecanoyl, n-C12:0) + Phosphate | cytosol | 3.1.3.27 | k141_134_51 or k141_227_14 | -
Phosphatidylserine syntase (n-C12:0) | CDP-1,2-didodecanoylglycerol + L-Serine => CMP + H+ + Phosphatidylserine (didodecanoyl, n-C12:0) | cytosol | 2.7.8.8 | k141_54_25 | -
Phosphatidylserine decarboxylase (n-C12:0) | H+ + Phosphatidylserine (didodecanoyl, n-C12:0) => CO2 + Phosphatidylethanolamine (didodecanoyl, n-C12:0) | cytosol | 4.1.1.65 | k141_54_26 | -
Phosphatidate phosphatase (n-C12:0) | H2O + 1,2-didodecanoyl-sn-glycerol 3-phosphate => 1,2-Diacyl-sn-glycerol (didodecanoyl, n-C12:0) + Phosphate | cytosol | - | k141_134_51 | -
Diacylglycerol kinase (n-C12:0) | 1,2-Diacyl-sn-glycerol (didodecanoyl, n-C12:0) + ATP => ADP + H+ + 1,2-didodecanoyl-sn-glycerol 3-phosphate | cytosol | - | - | -
Glycerol-3-phosphate acyltransferase (C14:1) | Glycerol 3-phosphate + Cis-tetradec-7-enoyl-[acyl-carrier protein] (n-C14:1) => 1-tetradec-7-enoyl-sn-glycerol 3-phosphate + Acyl carrier protein | cytosol | 2.3.1.15 | k141_51_19 | -
1-tetradec-7-enoyl-sn-glycerol 3-phosphate O-acyltransferase (n-C14:1) | 1-tetradec-7-enoyl-sn-glycerol 3-phosphate + Cis-tetradec-7-enoyl-[acyl-carrier protein] (n-C14:1) => Acyl carrier protein + 1,2-ditetradec-7-enoyl-sn-glycerol 3-phosphate | cytosol | 2.3.1.51 | k141_503_23 | -
CDP-diacylglycerol synthetase (n-C14:1) | CTP + H+ + 1,2-ditetradec-7-enoyl-sn-glycerol 3-phosphate => CDP-1,2-ditetradec-7-enoylglycerol + Diphosphate | cytosol | 2.7.7.41 | k141_517_46 or k141_74_16 | -
Phosphatidylglycerol synthase (n-C14:1) | CDP-1,2-ditetradec-7-enoylglycerol + Glycerol 3-phosphate => CMP + H+ + Phosphatidylglycerophosphate (ditetradec-7-enoyl, n-C14:1) | cytosol | - | k141_462_2 | -
Phosphatidylglycerol phosphate phosphatase (n-C14:1) | H2O + Phosphatidylglycerophosphate (ditetradec-7-enoyl, n-C14:1) => Phosphatidylglycerol (ditetradec-7-enoyl, n-C14:1) + Phosphate | cytosol | - | k141_134_51 or k141_227_14 | -
Phosphatidylserine syntase (n-C14:1) | CDP-1,2-ditetradec-7-enoylglycerol + L-Serine => CMP + H+ + Phosphatidylserine (ditetradec-7-enoyl, n-C14:1) | cytosol | - | k141_54_25 | -
Phosphatidylserine decarboxylase (n-C14:1) | H+ + Phosphatidylserine (ditetradec-7-enoyl, n-C14:1) => CO2 + Phosphatidylethanolamine (ditetradec-7-enoyl, n-C14:1) | cytosol | - | k141_54_26 | -
Phosphatidate phosphatase (n-C14:1) | H2O + 1,2-ditetradec-7-enoyl-sn-glycerol 3-phosphate => 1,2-Diacyl-sn-glycerol (ditetradec-7-enoyl, n-C14:1) + Phosphate | cytosol | - | k141_134_51 | -
Diacylglycerol kinase (n-C14:1) | 1,2-Diacyl-sn-glycerol (ditetradec-7-enoyl, n-C14:1) + ATP => ADP + H+ + 1,2-ditetradec-7-enoyl-sn-glycerol 3-phosphate | cytosol | - | - | -
Glycerol-3-phosphate acyltransferase (C16:1) | Glycerol 3-phosphate + Cis-hexadec-9-enoyl-[acyl-carrier protein] (n-C16:1) => 1-hexadec-9-enoyl-sn-glycerol 3-phosphate + Acyl carrier protein | cytosol | 2.3.1.15 | k141_51_19 | -
1-hexadec-7-enoyl-sn-glycerol 3-phosphate O-acyltransferase (n-C16:1) | 1-hexadec-9-enoyl-sn-glycerol 3-phosphate + Cis-hexadec-9-enoyl-[acyl-carrier protein] (n-C16:1) => Acyl carrier protein + 1,2-dihexadec-9-enoyl-sn-glycerol 3-phosphate | cytosol | 2.3.1.51 | k141_503_23 or k141_74_15 | -
CDP-diacylglycerol synthetase (n-C16:1) | CTP + H+ + 1,2-dihexadec-9-enoyl-sn-glycerol 3-phosphate => CDP-1,2-dihexadec-9-enoylglycerol + Diphosphate | cytosol | 2.7.7.41 | k141_517_46 or k141_74_16 | -
Phosphatidylglycerol synthase (n-C16:1) | CDP-1,2-dihexadec-9-enoylglycerol + Glycerol 3-phosphate => CMP + H+ + Phosphatidylglycerophosphate (dihexadec-9-enoyl, n-C16:1) | cytosol | 2.7.8.5 | k141_462_2 | -
Phosphatidylglycerol phosphate phosphatase (n-C16:1) | H2O + Phosphatidylglycerophosphate (dihexadec-9-enoyl, n-C16:1) => Phosphatidylglycerol (dihexadec-9-enoyl, n-C16:1) + Phosphate | cytosol | 3.1.3.27 | k141_134_51 or k141_227_14 | -
Phosphatidylserine syntase (n-C16:1) | CDP-1,2-dihexadec-9-enoylglycerol + L-Serine => CMP + H+ + Phosphatidylserine (dihexadec-9-enoyl, n-C16:1) | cytosol | 2.7.8.8 | k141_54_25 | -
Phosphatidylserine decarboxylase (n-C16:1) | H+ + Phosphatidylserine (dihexadec-9-enoyl, n-C16:1) => CO2 + Phosphatidylethanolamine (dihexadec-9enoyl, n-C16:1) | cytosol | 4.1.1.65 | k141_54_26 | -
Phosphatidate phosphatase (n-C16:1) | H2O + 1,2-dihexadec-9-enoyl-sn-glycerol 3-phosphate => 1,2-Diacyl-sn-glycerol (dihexadec-9-enoyl, n-C16:1) + Phosphate | cytosol | - | k141_134_51 | -
Diacylglycerol kinase (n-C16:1) | 1,2-Diacyl-sn-glycerol (dihexadec-9-enoyl, n-C16:1) + ATP => ADP + H+ + 1,2-dihexadec-9-enoyl-sn-glycerol 3-phosphate | cytosol | - | - | -
Phosphatidylglycerol synthase (n-C14:0) | CDP-1,2-ditetradecanoylglycerol + Glycerol 3-phosphate => CMP + H+ + Phosphatidylglycerophosphate (ditetradecanoyl, n-C14:0) | cytosol | - | k141_462_2 | -
Phosphatidylglycerol phosphate phosphatase (n-C14:0) | H2O + Phosphatidylglycerophosphate (ditetradecanoyl, n-C14:0) => Phosphatidylglycerol (ditetradecanoyl, n-C14:0) + Phosphate | cytosol | - | k141_134_51 or k141_227_14 | -
Phosphatidylglycerol synthase (n-C16:0) | CDP-1,2-dihexadecanoylglycerol + Glycerol 3-phosphate => CMP + H+ + Phosphatidylglycerophosphate (dihexadecanoyl, n-C16:0) | cytosol | 2.7.8.5 | k141_227_12 or k141_462_2 | -
Phosphatidylglycerol phosphate phosphatase (n-C16:0) | H2O + Phosphatidylglycerophosphate (dihexadecanoyl, n-C16:0) => Phosphatidylglycerol (dihexadecanoyl, n-C16:0) + Phosphate | cytosol | 3.1.3.27 | k141_134_51 or k141_227_14 | -
Cardiolipin synthase (n-C16:0) | 2 Phosphatidylglycerol (dihexadecanoyl, n-C16:0) <=> Cardiolipin (tetrahexadecanoyl, n-C16:0) + Glycerol | cytosol | - | k141_432_4 | -
Phosphatidylglycerol synthase (n-C18:0) | CDP-1,2-dioctadecanoylglycerol + Glycerol 3-phosphate => CMP + H+ + Phosphatidylglycerophosphate (dioctadecanoyl, n-C18:0) | cytosol | 2.7.8.5 | k141_462_2 | -
Phosphatidylglycerol phosphate phosphatase (n-C18:0) | H2O + Phosphatidylglycerophosphate (dioctadecanoyl, n-C18:0) => Phosphatidylglycerol (dioctadecanoyl, n-C18:0) + Phosphate | cytosol | 3.1.3.27 | k141_134_51 or k141_227_14 | -
Phosphatidylglycerol synthase (n-C18:1) | CDP-1,2-dioctadec-11-enoylglycerol + Glycerol 3-phosphate => CMP + H+ + Phosphatidylglycerophosphate (dioctadec-11-enoyl, n-C18:1) | cytosol | 2.7.8.5 | k141_462_2 | -
Phosphatidylglycerol phosphate phosphatase (n-C18:1) | H2O + Phosphatidylglycerophosphate (dioctadec-11-enoyl, n-C18:1) => Phosphatidylglycerol (dioctadec-11-enoyl, n-C18:1) + Phosphate | cytosol | 3.1.3.27 | k141_134_51 or k141_227_14 | -
Glycerophosphodiester phosphodiesterase (Glycerophosphoglycerol) | Glycerophosphoglycerol + H2O => Glycerol 3-phosphate + Glycerol + H+ | cytosol | 3.1.4.46 | k141_194_75 or k141_194_76 or k141_452_10 | -
Lysophospholipase L2 (2-acylglycerophosphoethanolamine, n-C12:0) | 2-Acyl-sn-glycero-3-phosphoethanolamine (n-C12:0) + H2O => Dodecanoate (n-C12:0) + Sn-Glycero-3-phosphoethanolamine + H+ | cytosol | - | - | -
Glycerophosphodiester phosphodiesterase (Glycerophosphoethanolamine) | Sn-Glycero-3-phosphoethanolamine + H2O => Ethanolamine + Glycerol 3-phosphate + H+ | cytosol | 3.1.4.2, 3.1.4.46 | k141_194_75 or k141_194_76 or k141_276_3 or k141_452_10 | -
Lysophospholipase L2 (2-acylglycerophosphoethanolamine, n-C14:1) | 2-Acyl-sn-glycero-3-phosphoethanolamine (n-C14:1) + H2O => Sn-Glycero-3-phosphoethanolamine + H+ + Tetradecenoate (n-C14:1) | cytosol | - | - | -
Lysophospholipase L2 (2-acylglycerophosphoethanolamine, n-C16:1) | 2-Acyl-sn-glycero-3-phosphoethanolamine (n-C16:1) + H2O => Sn-Glycero-3-phosphoethanolamine + H+ + Hexadecenoate (n-C16:1) | cytosol | - | - | -
Phosphatidylglycerol phosphate phosphatase (periplasm, n-C14:0) | H2O + Phosphatidylglycerophosphate (didodecanoyl, n-C12:0) => Phosphatidylglycerol (didodecanoyl, n-C12:0) + Phosphate | periplasm | 3.1.3.27 | k141_134_51 or k141_227_14 | -
Cardiolipin synthase (periplasmic, n-C12:0) | 2 Phosphatidylglycerol (didodecanoyl, n-C12:0) <=> Cardiolipin (tetradodecanoyl, n-C12:0) + Glycerol | periplasm | - | k141_202_14 or k141_429_88 or k141_432_4 | -
Cardiolipin hydrolase (periplasm, n-C12:0) | Cardiolipin (tetradodecanoyl, n-C12:0) + H2O => H+ + 1,2-didodecanoyl-sn-glycerol 3-phosphate + Phosphatidylglycerol (didodecanoyl, n-C12:0) | periplasm | - | - | -
Phosphatidate phosphatase (periplasmic, n-C12:0) | H2O + 1,2-didodecanoyl-sn-glycerol 3-phosphate => 1,2-Diacyl-sn-glycerol (didodecanoyl, n-C12:0) + Phosphate | periplasm | - | k141_134_51 | -
Phospholipase A1 (phosphatidylglycerol, n-C12:0) (periplasm) | H2O + Phosphatidylglycerol (didodecanoyl, n-C12:0) => 2-Acyl-sn-glycero-3-phosphoglycerol (n-C12:0) + Dodecanoate (n-C12:0) + H+ | periplasm | - | - | -
Cardiolipin synthase (periplasmic, n-C14:0) | 2 Phosphatidylglycerol (ditetradecanoyl, n-C14:0) <=> Cardiolipin (tetratetradecanoyl, n-C14:0) + Glycerol | periplasm | - | k141_202_14 or k141_429_88 or k141_432_4 | -
Cardiolipin hydrolase (periplasm, n-C14:0) | Cardiolipin (tetratetradecanoyl, n-C14:0) + H2O => H+ + 1,2-ditetradecanoyl-sn-glycerol 3-phosphate + Phosphatidylglycerol (ditetradecanoyl, n-C14:0) | periplasm | - | - | -
Phosphatidate phosphatase (periplasmic, n-C14:0) | H2O + 1,2-ditetradecanoyl-sn-glycerol 3-phosphate => 1,2-Diacyl-sn-glycerol (ditetradecanoyl, n-C14:0) + Phosphate | periplasm | - | k141_134_51 | -
Cardiolipin synthase (periplasmic, n-C14:1) | 2 Phosphatidylglycerol (ditetradec-7-enoyl, n-C14:1) <=> Cardiolipin (tetratetradec-7-enoyl, n-C14:1) + Glycerol | periplasm | - | k141_202_14 or k141_429_88 or k141_432_4 | -
Cardiolipin hydrolase (periplasm, n-C14:1) | Cardiolipin (tetratetradec-7-enoyl, n-C14:1) + H2O => H+ + 1,2-ditetradec-7-enoyl-sn-glycerol 3-phosphate + Phosphatidylglycerol (ditetradec-7-enoyl, n-C14:1) | periplasm | - | - | -
Phosphatidate phosphatase (periplasmic, n-C14:1) | H2O + 1,2-ditetradec-7-enoyl-sn-glycerol 3-phosphate => 1,2-Diacyl-sn-glycerol (ditetradec-7-enoyl, n-C14:1) + Phosphate | periplasm | - | k141_134_51 | -
Phospholipase A1 (phosphatidylglycerol, n-C14:1) (periplasm) | H2O + Phosphatidylglycerol (ditetradec-7-enoyl, n-C14:1) => 2-Acyl-sn-glycero-3-phosphoglycerol (n-C14:1) + H+ + Tetradecenoate (n-C14:1) | periplasm | - | - | -
Cardiolipin synthase (periplasmic, n-C16:0) | 2 Phosphatidylglycerol (dihexadecanoyl, n-C16:0) <=> Cardiolipin (tetrahexadecanoyl, n-C16:0) + Glycerol | periplasm | - | k141_202_14 or k141_429_88 or k141_432_4 | -
Cardiolipin hydrolase (periplasm, n-C16:0) | Cardiolipin (tetrahexadecanoyl, n-C16:0) + H2O => H+ + 1,2-dihexadecanoyl-sn-glycerol 3-phosphate + Phosphatidylglycerol (dihexadecanoyl, n-C16:0) | periplasm | - | - | -
Phosphatidate phosphatase (periplasmic, n-C16:0) | H2O + 1,2-dihexadecanoyl-sn-glycerol 3-phosphate => 1,2-Diacyl-sn-glycerol (dihexadecanoyl, n-C16:0) + Phosphate | periplasm | 3.1.3.4 | k141_134_51 | -
Cardiolipin synthase (periplasmic, n-C16:1) | 2 Phosphatidylglycerol (dihexadec-9-enoyl, n-C16:1) <=> Cardiolipin (tetrahexadec-9-enoyl, n-C16:1) + Glycerol | periplasm | - | k141_202_14 or k141_429_88 or k141_432_4 | -
Cardiolipin hydrolase (periplasm, n-C16:1) | Cardiolipin (tetrahexadec-9-enoyl, n-C16:1) + H2O => H+ + 1,2-dihexadec-9-enoyl-sn-glycerol 3-phosphate + Phosphatidylglycerol (dihexadec-9-enoyl, n-C16:1) | periplasm | - | - | -
Phosphatidate phosphatase (periplasmic, n-C16:1) | H2O + 1,2-dihexadec-9-enoyl-sn-glycerol 3-phosphate => 1,2-Diacyl-sn-glycerol (dihexadec-9-enoyl, n-C16:1) + Phosphate | periplasm | - | k141_134_51 | -
Phospholipase A1 (phosphatidylglycerol, n-C16:1) (periplasm) | H2O + Phosphatidylglycerol (dihexadec-9-enoyl, n-C16:1) => 2-Acyl-sn-glycero-3-phosphoglycerol (n-C16:1) + H+ + Hexadecenoate (n-C16:1) | periplasm | - | - | -
Cardiolipin synthase (periplasmic, n-C18:0) | 2 Phosphatidylglycerol (dioctadecanoyl, n-C18:0) <=> Cardiolipin (tetraoctadecanoyl, n-C18:0) + Glycerol | periplasm | - | k141_202_14 or k141_429_88 or k141_432_4 | -
Cardiolipin hydrolase (periplasm, n-C18:0) | Cardiolipin (tetraoctadecanoyl, n-C18:0) + H2O => H+ + 1,2-dioctadecanoyl-sn-glycerol 3-phosphate + Phosphatidylglycerol (dioctadecanoyl, n-C18:0) | periplasm | - | - | -
Phosphatidate phosphatase (periplasmic, n-C18:0) | H2O + 1,2-dioctadecanoyl-sn-glycerol 3-phosphate => 1,2-Diacyl-sn-glycerol (dioctadecanoyl, n-C18:0) + Phosphate | periplasm | - | k141_134_51 | -
Cardiolipin synthase (periplasmic, n-C18:1) | 2 Phosphatidylglycerol (dioctadec-11-enoyl, n-C18:1) <=> Cardiolipin (tetraoctadec-11-enoyl, n-C18:1) + Glycerol | periplasm | - | k141_202_14 or k141_429_88 or k141_432_4 | -
Cardiolipin hydrolase (periplasm, n-C18:1) | Cardiolipin (tetraoctadec-11-enoyl, n-C18:1) + H2O => H+ + 1,2-dioctadec-11-enoyl-sn-glycerol 3-phosphate + Phosphatidylglycerol (dioctadec-11-enoyl, n-C18:1) | periplasm | - | - | -
Phosphatidate phosphatase (periplasmic, n-C18:1) | H2O + 1,2-dioctadec-11-enoyl-sn-glycerol 3-phosphate => 1,2-Diacyl-sn-glycerol (dioctadec-11-enoyl, n-C18:1) + Phosphate | periplasm | - | k141_134_51 | -
Phospholipase A1 (phosphatidylglycerol, n-C18:1) (periplasm) | H2O + Phosphatidylglycerol (dioctadec-11-enoyl, n-C18:1) => 2-Acyl-sn-glycero-3-phosphoglycerol (n-C18:1) + H+ + Octadecenoate (n-C18:1) | periplasm | - | - | -
Phosphatidylglycerol phosphate phosphatase (periplasm, n-C14:0) | H2O + Phosphatidylglycerophosphate (ditetradecanoyl, n-C14:0) => Phosphatidylglycerol (ditetradecanoyl, n-C14:0) + Phosphate | periplasm | - | k141_134_51 or k141_227_14 | -
Phosphatidylglycerol phosphate phosphatase (periplasm, n-C14:1) | H2O + Phosphatidylglycerophosphate (ditetradec-7-enoyl, n-C14:1) => Phosphatidylglycerol (ditetradec-7-enoyl, n-C14:1) + Phosphate | periplasm | - | k141_134_51 or k141_227_14 | -
Phosphatidylglycerol phosphate phosphatase (periplasm, n-C16:0) | H2O + Phosphatidylglycerophosphate (dihexadecanoyl, n-C16:0) => Phosphatidylglycerol (dihexadecanoyl, n-C16:0) + Phosphate | periplasm | 3.1.3.27 | k141_134_51 or k141_227_14 | -
Phosphatidylglycerol phosphate phosphatase (periplasm, n-C16:1) | H2O + Phosphatidylglycerophosphate (dihexadec-9-enoyl, n-C16:1) => Phosphatidylglycerol (dihexadec-9-enoyl, n-C16:1) + Phosphate | periplasm | 3.1.3.27 | k141_134_51 or k141_227_14 | -
Phosphatidylglycerol phosphate phosphatase (periplasm, n-C18:0) | H2O + Phosphatidylglycerophosphate (dioctadecanoyl, n-C18:0) => Phosphatidylglycerol (dioctadecanoyl, n-C18:0) + Phosphate | periplasm | 3.1.3.27 | k141_134_51 or k141_227_14 | -
Phosphatidylglycerol phosphate phosphatase (periplasm, n-C18:1) | H2O + Phosphatidylglycerophosphate (dioctadec-11-enoyl, n-C18:1) => Phosphatidylglycerol (dioctadec-11-enoyl, n-C18:1) + Phosphate | periplasm | 3.1.3.27 | k141_134_51 or k141_227_14 | -
Phospholipase A1 (phosphatidylethanolamine, n-C12:0) (periplasm) | H2O + Phosphatidylethanolamine (didodecanoyl, n-C12:0) => 2-Acyl-sn-glycero-3-phosphoethanolamine (n-C12:0) + Dodecanoate (n-C12:0) + H+ | periplasm | - | - | -
Phospholipase A1 (phosphatidylethanolamine, n-C14:0) (periplasm) | H2O + Phosphatidylethanolamine (ditetradecanoyl, n-C14:0) => 2-Acyl-sn-glycero-3-phosphoethanolamine (n-C14:0) + H+ + Tetradecanoate (n-C14:0) | periplasm | - | - | -
Phospholipase A1 (phosphatidylethanolamine, n-C14:1) (periplasm) | H2O + Phosphatidylethanolamine (ditetradec-7-enoyl, n-C14:1) => 2-Acyl-sn-glycero-3-phosphoethanolamine (n-C14:1) + H+ + Tetradecenoate (n-C14:1) | periplasm | - | - | -
Phospholipase A1 (phosphatidylethanolamine, n-C16:0) (periplasm) | H2O + Phosphatidylethanolamine (dihexadecanoyl, n-C16:0) => 2-Acyl-sn-glycero-3-phosphoethanolamine (n-C16:0) + H+ + Hexadecanoate (n-C16:0) | periplasm | 3.1.1.32 | - | -
Phospholipase A1 (phosphatidylethanolamine, n-C16:1) (periplasm) | H2O + Phosphatidylethanolamine (dihexadec-9enoyl, n-C16:1) => 2-Acyl-sn-glycero-3-phosphoethanolamine (n-C16:1) + H+ + Hexadecenoate (n-C16:1) | periplasm | - | - | -
Phospholipase A1 (phosphatidylethanolamine, n-C18:0) (periplasm) | H2O + Phosphatidylethanolamine (dioctadecanoyl, n-C18:0) => 2-Acyl-sn-glycero-3-phosphoethanolamine (n-C18:0) + H+ + Octadecanoate (n-C18:0) | periplasm | 3.1.1.32 | - | -
Phospholipase A1  phosphatidylethanolamine  n C181   periplasm | H2O + Phosphatidylethanolamine (dioctadec-11-enoyl, n-C18:1) => 2-Acyl-sn-glycero-3-phosphoethanolamine (n-C18:1) + H+ + Vaccenic acid | periplasm | - | - | -
Diacylglycerol kinase (n-C14:0) | 1,2-Diacyl-sn-glycerol (ditetradecanoyl, n-C14:0) + ATP => ADP + H+ + 1,2-ditetradecanoyl-sn-glycerol 3-phosphate | cytosol | - | - | -
CDP-diacylglycerol synthetase (n-C14:0) | CTP + H+ + 1,2-ditetradecanoyl-sn-glycerol 3-phosphate => CDP-1,2-ditetradecanoylglycerol + Diphosphate | cytosol | 2.7.7.41 | k141_517_46 or k141_74_16 | -
Phosphatidate phosphatase (n-C14:0) | H2O + 1,2-ditetradecanoyl-sn-glycerol 3-phosphate => 1,2-Diacyl-sn-glycerol (ditetradecanoyl, n-C14:0) + Phosphate | cytosol | - | k141_134_51 | -
Diacylglycerol kinase (n-C16:0) | 1,2-Diacyl-sn-glycerol (dihexadecanoyl, n-C16:0) + ATP => ADP + H+ + 1,2-dihexadecanoyl-sn-glycerol 3-phosphate | cytosol | 2.7.1.107 | - | -
CDP-diacylglycerol synthetase (n-C16:0) | CTP + H+ + 1,2-dihexadecanoyl-sn-glycerol 3-phosphate => CDP-1,2-dihexadecanoylglycerol + Diphosphate | cytosol | 2.7.7.41 | k141_517_46 or k141_74_16 | -
Phosphatidate phosphatase (n-C16:0) | H2O + 1,2-dihexadecanoyl-sn-glycerol 3-phosphate => 1,2-Diacyl-sn-glycerol (dihexadecanoyl, n-C16:0) + Phosphate | cytosol | 3.1.3.4 | k141_134_51 | -
Diacylglycerol kinase (n-C18:0) | 1,2-Diacyl-sn-glycerol (dioctadecanoyl, n-C18:0) + ATP => ADP + H+ + 1,2-dioctadecanoyl-sn-glycerol 3-phosphate | cytosol | - | - | -
CDP-diacylglycerol synthetase (n-C18:0) | CTP + H+ + 1,2-dioctadecanoyl-sn-glycerol 3-phosphate => CDP-1,2-dioctadecanoylglycerol + Diphosphate | cytosol | 2.7.7.41 | k141_517_46 or k141_74_16 | -
Phosphatidate phosphatase (n-C18:0) | H2O + 1,2-dioctadecanoyl-sn-glycerol 3-phosphate => 1,2-Diacyl-sn-glycerol (dioctadecanoyl, n-C18:0) + Phosphate | cytosol | - | k141_134_51 | -
Diacylglycerol kinase (n-C18:1) | 1,2-Diacyl-sn-glycerol (dioctadec-11-enoyl, n-C18:1) + ATP => ADP + H+ + 1,2-dioctadec-11-enoyl-sn-glycerol 3-phosphate | cytosol | - | - | -
CDP-diacylglycerol synthetase (n-C18:1) | CTP + H+ + 1,2-dioctadec-11-enoyl-sn-glycerol 3-phosphate => CDP-1,2-dioctadec-11-enoylglycerol + Diphosphate | cytosol | 2.7.7.41 | k141_517_46 or k141_74_16 | -
Phosphatidate phosphatase (n-C18:1) | H2O + 1,2-dioctadec-11-enoyl-sn-glycerol 3-phosphate => 1,2-Diacyl-sn-glycerol (dioctadec-11-enoyl, n-C18:1) + Phosphate | cytosol | - | k141_134_51 | -

Genes: k141_372_123, k141_409_15, k141_51_19, k141_503_23, k141_74_15, k141_202_14, k141_429_88, k141_432_4, k141_517_46, k141_74_16, k141_429_13, k141_194_75, k141_194_76, k141_276_3, k141_452_10, k141_134_51, k141_227_14, k141_462_2, k141_227_12, k141_54_26, k141_54_25

Subsystem: Glycerophospholipid metabolism